blankName (saracardoso/Metabolic_Models): Pool reactions
Organism: Homo sapiens
25 reactions and 19 genes.

1. MAR00010, EC 3.1.1.23
   1-acylglycerol-VLDL pool + H2O -> glycerol + fatty acid-VLDL pool  (cytosol)
   Genes: MGLL or ABHD12 or ABHD6

2. MAR00011
   0.5 fatty acid-chylomicron pool + 0.5 fatty acid-VLDL pool -> fatty acid-uptake pool  (extracellular) Closed in the default model.

3. MAR00012
   fatty acid-uptake pool -> 0.0001 (10Z)-heptadecenoic acid + 0.0001 (11Z,14Z)-eicosadienoic acid + 0.0001 (11Z,14Z,17Z)-eicosatrienoic acid + 0.0001 (13Z)-eicosenoic acid + 0.0001 (13Z)-octadecenoic acid + 0.0001 (13Z,16Z)-docosadienoic acid + 0.0001 (4Z,7Z,10Z,13Z,16Z)-DPA + 0.0001 (6Z,9Z)-octadecadienoic acid + 0.0001 (6Z,9Z,12Z,15Z,18Z)-TPA + 0.0001 (6Z,9Z,12Z,15Z,18Z,21Z)-THA + 0.0001 (7Z)-octadecenoic acid + 0.0001 (7Z)-tetradecenoic acid + 0.0001 (9E)-tetradecenoic acid + 0.0001 (9Z,12Z,15Z,18Z)-TTA + 0.0001 (9Z,12Z,15Z,18Z,21Z)-TPA + 0.0001 10,13,16,19-docosatetraenoic acid + 0.0001 10,13,16-docosatriynoic acid + 0.0001 12,15,18,21-tetracosatetraenoic acid + 0.0001 13,16,19-docosatrienoic acid + 0.0001 7-palmitoleic acid + 0.0001 8,11-eicosadienoic acid + 0.0001 9-eicosenoic acid + 0.0001 9-heptadecylenic acid + 0.0001 adrenic acid + 0.0082 arachidonate + 0.0001 behenic acid + 0.0001 cerotic acid + 0.0001 cis-cetoleic acid + 0.0001 cis-erucic acid + 0.0001 cis-gondoic acid + 0.0001 cis-vaccenic acid + 0.0041 DHA + 0.002 dihomo-gamma-linolenate + 0.0001 DPA + 0.0001 eicosanoate + 0.0001 elaidate + 0.001 EPA + 0.0001 gamma-linolenate + 0.0001 henicosanoic acid + 0.0001 lauric acid + 0.0001 lignocerate + 0.1535 linoleate + 0.0092 linolenate + 0.0001 margaric acid + 0.0001 mead acid + 0.0338 myristic acid + 0.0001 nervonic acid + 0.0001 nonadecylic acid + 0.3837 oleate + 0.0001 omega-3-arachidonic acid + 0.3015 palmitate + 0.0522 palmitolate + 0.0001 pentadecylic acid + 0.0001 physeteric acid + 0.046 stearate + 0.0001 stearidonic acid + 0.0001 tricosanoic acid + 0.0001 tridecylic acid + 0.0001 ximenic acid  (extracellular) Closed in the default model.

4. MAR00013, EC 3.1.1.34
   HDL -> 20 cholesterol + 160 cholesterol-ester pool + HDL remnant  (extracellular)
   Genes: LPL Closed in the default model.

5. MAR00014, EC 3.1.1.34
   LDL -> 680 cholesterol + 1515 cholesterol-ester pool + LDL remnant  (extracellular)
   Genes: LPL Closed in the default model.

6. MAR00477
   2 bile-PC pool + PC-LD pool + PE-LD pool -> phospholipids extracellular pool  (extracellular) Closed in the default model.

7. MAR01185
   4(R)-hydroxy-dodec-(6Z)-enoate + CoA -> (2E)-dodecenoyl-CoA + H+ + O2  (mitochondria)

8. MAR01227
   4(S)-hydroxy-dodec-(6Z)-enoate + CoA -> (2E)-dodecenoyl-CoA + H+ + O2  (mitochondria)

9. MAR05233
   HDL remnant -> 2 apoA1 + 30 H+ + 90 PC-LD pool + 25 PE-LD pool + 30 PS-LD pool + 75 SM pool  (lysosome)

10. MAR05234
   2 apoA1 + 20 cholesterol + 160 cholesterol-ester pool + 30 H+ + 90 PC-LD pool + 25 PE-LD pool + 30 PS-LD pool + 75 SM pool -> HDL  (endoplasmic reticulum) Closed in the default model.

11. MAR05238
   LDL remnant -> 25 2-lysolecithin pool + apoB100 + 110 CDP-diacylglycerol-LD-PI pool + 220 H+ + 425 PC-LD pool + 30 PE-LD pool + 160 SM pool  (lysosome)

12. MAR05239
   25 2-lysolecithin pool + apoB100 + 110 CDP-diacylglycerol-LD-PI pool + 680 cholesterol + 1515 cholesterol-ester pool + 220 H+ + 425 PC-LD pool + 30 PE-LD pool + 160 SM pool -> LDL  (endoplasmic reticulum) Closed in the default model.

13. MAR05243
   VLDL remnant -> 165 2-lysolecithin pool + apoB100 + 7 apoE + 500 cholesterol + 1645 cholesterol-ester pool + H+ + 2165 PC-LD pool + 185 PE-LD pool + PI pool + 755 SM pool  (lysosome)

14. cholesterol-ester pool formation and breakdown
   cholesterol-ester pool -> 0.0004 cholesterol-ester-10,13,16,19-docosa + 0.0004 cholesterol-ester-10,13,16-docosa + 0.0004 cholesterol-ester-10-hepta + 0.0004 cholesterol-ester-11,14,17-eico + 0.0004 cholesterol-ester-11,14-eicosa + 0.0004 cholesterol-ester-11-docose + 0.0004 cholesterol-ester-11-eico + 0.0004 cholesterol-ester-12,15,18,21-tetracosa + 0.0004 cholesterol-ester-13,16,19-doco + 0.0004 cholesterol-ester-13,16-docosa + 0.0004 cholesterol-ester-13-docose + 0.0004 cholesterol-ester-13-eicose + 0.0004 cholesterol-ester-13-octade + 0.0004 cholesterol-ester-15-tetra + 0.0278 cholesterol-ester-4,7,10,13,16,19-doco + 0.0038 cholesterol-ester-4,7,10,13,16-docosa + 0.0116 cholesterol-ester-5,8,11,14,17-eico + 0.0004 cholesterol-ester-5,8,11-eico + 0.0004 cholesterol-ester-5-tetra + 0.0004 cholesterol-ester-6,9,12,15,18,21-tetra + 0.0004 cholesterol-ester-6,9,12,15,18-tetraco + 0.0025 cholesterol-ester-6,9,12,15-octa + 0.0004 cholesterol-ester-6,9-octa + 0.0059 cholesterol-ester-7,10,13,16,19-docosa + 0.0014 cholesterol-ester-7,10,13,16-docosa + 0.0004 cholesterol-ester-7-hexa + 0.0004 cholesterol-ester-7-octade + 0.0004 cholesterol-ester-7-tetrade + 0.0115 cholesterol-ester-8,11,14,17-eico + 0.0004 cholesterol-ester-8,11-eico + 0.0004 cholesterol-ester-9,12,15,18,21-tetra + 0.0004 cholesterol-ester-9,12,15,18-tetraco + 0.0004 cholesterol-ester-9-eicose + 0.0004 cholesterol-ester-9-heptade + 0.0004 cholesterol-ester-9-octa + 0.0004 cholesterol-ester-9-tetrade + 0.1083 cholesterol-ester-arach + 0.025 cholesterol-ester-cis-vac + 0.0215 cholesterol-ester-dihomo-gamma + 0.0004 cholesterol-ester-docosa + 0.0004 cholesterol-ester-eico + 0.0029 cholesterol-ester-gamma-lin + 0.0004 cholesterol-ester-heneico + 0.0004 cholesterol-ester-hepta + 0.0004 cholesterol-ester-hexacosa + 0.0004 cholesterol-ester-hexecose + 0.0004 cholesterol-ester-laur + 0.1915 cholesterol-ester-lin + 0.0084 cholesterol-ester-linolen + 0.0133 cholesterol-ester-myrist + 0.0004 cholesterol-ester-nanode + 0.1545 cholesterol-ester-ol + 0.222 cholesterol-ester-palm + 0.0219 cholesterol-ester-palmn + 0.0004 cholesterol-ester-penta + 0.1498 cholesterol-ester-stea + 0.0004 cholesterol-ester-tetraco + 0.0004 cholesterol-ester-trico + 0.0004 cholesterol-ester-tridec  (lysosome) Closed in the default model.

15. MAR05244
   165 2-lysolecithin pool + apoB100 + 7 apoE + 500 cholesterol + 1645 cholesterol-ester pool + H+ + 2165 PC-LD pool + 185 PE-LD pool + PI pool + 755 SM pool + 10385 TAG-VLDL pool -> VLDL  (endoplasmic reticulum) Closed in the default model.

16. MAR05247
   chylomicron remnant -> 2-lysolecithin pool + apoB48 + apoE + 2 cholesterol + 3 cholesterol-ester pool + 2 H+ + PC-LD pool + PE-LD pool + PI pool + PS-LD pool + SM pool + 90 TAG-chylomicron pool  (lysosome)

17. MAR09022
   TAG-extraction -> 0.5 TAG-chylomicron pool + 0.5 TAG-VLDL pool  (extracellular)

18. 1-acylglycerol-3-phosphate pool formation and breakdown
   1-acylglycerol-3P pool <-> 0.0004 1-acylglycerol-3P-10,13,16,19-doco + 0.0004 1-acylglycerol-3P-10,13,16-docosa + 0.0004 1-acylglycerol-3P-10-heptade + 0.0004 1-acylglycerol-3P-11,14,17-eico + 0.0004 1-acylglycerol-3P-11,14-eicosa + 0.0004 1-acylglycerol-3P-11-docose + 0.0004 1-acylglycerol-3P-11-eico + 0.0004 1-acylglycerol-3P-12,15,18,21-tetra + 0.0004 1-acylglycerol-3P-13,16,19-doco + 0.0004 1-acylglycerol-3P-13,16-docosa + 0.0004 1-acylglycerol-3P-13-docose + 0.0004 1-acylglycerol-3P-13-eicose + 0.0004 1-acylglycerol-3P-13-octade + 0.0004 1-acylglycerol-3P-15-tetra + 0.0278 1-acylglycerol-3P-4,7,10,13,16,19-doco + 0.0038 1-acylglycerol-3P-4,7,10,13,16-docosa + 0.0116 1-acylglycerol-3P-5,8,11,14,17-eico + 0.0004 1-acylglycerol-3P-5,8,11-eico + 0.0004 1-acylglycerol-3P-5-tetrade + 0.0004 1-acylglycerol-3P-6,9,12,15,18,21-tetra + 0.0004 1-acylglycerol-3P-6,9,12,15,18-tetraco + 0.0025 1-acylglycerol-3P-6,9,12,15-octa + 0.0004 1-acylglycerol-3P-6,9-octa + 0.0059 1-acylglycerol-3P-7,10,13,16,19-docosa + 0.0014 1-acylglycerol-3P-7,10,13,16-docosa + 0.0004 1-acylglycerol-3P-7-hexade + 0.0004 1-acylglycerol-3P-7-octade + 0.0004 1-acylglycerol-3P-7-tetrade + 0.0115 1-acylglycerol-3P-8,11,14,17-eico + 0.0004 1-acylglycerol-3P-8,11-eico + 0.0004 1-acylglycerol-3P-9,12,15,18,21-tetra + 0.0004 1-acylglycerol-3P-9,12,15,18-tetraco + 0.0004 1-acylglycerol-3P-9-eicose + 0.0004 1-acylglycerol-3P-9-heptade + 0.0004 1-acylglycerol-3P-9-octade + 0.0004 1-acylglycerol-3P-9-tetrade + 0.1083 1-acylglycerol-3P-arach + 0.025 1-acylglycerol-3P-cis-vac + 0.0215 1-acylglycerol-3P-dihomo-gamma + 0.0004 1-acylglycerol-3P-docosa + 0.0004 1-acylglycerol-3P-eico + 0.0029 1-acylglycerol-3P-gamma-lin + 0.0004 1-acylglycerol-3P-heneico + 0.0004 1-acylglycerol-3P-heptade + 0.0004 1-acylglycerol-3P-hexacosa + 0.0004 1-acylglycerol-3P-hexecose + 0.0004 1-acylglycerol-3P-laur + 0.1915 1-acylglycerol-3P-lin + 0.0084 1-acylglycerol-3P-linolen + 0.0133 1-acylglycerol-3P-myrist + 0.0004 1-acylglycerol-3P-nanode + 0.1545 1-acylglycerol-3P-ol + 0.222 1-acylglycerol-3P-palm + 0.0219 1-acylglycerol-3P-palmn + 0.0004 1-acylglycerol-3P-pentade + 0.1498 1-acylglycerol-3P-stea + 0.0004 1-acylglycerol-3P-tetraco + 0.0004 1-acylglycerol-3P-trico + 0.0004 1-acylglycerol-3P-tridec  (cytosol)

19. MAR00561
   0.0001 1-acylglycerol-3P-10,13,16,19-doco + 0.0001 1-acylglycerol-3P-10,13,16-docosa + 0.0001 1-acylglycerol-3P-10-heptade + 0.0001 1-acylglycerol-3P-11,14,17-eico + 0.0001 1-acylglycerol-3P-11,14-eicosa + 0.0001 1-acylglycerol-3P-11-docose + 0.0001 1-acylglycerol-3P-11-eico + 0.0001 1-acylglycerol-3P-12,15,18,21-tetra + 0.0001 1-acylglycerol-3P-13,16,19-doco + 0.0001 1-acylglycerol-3P-13,16-docosa + 0.0001 1-acylglycerol-3P-13-docose + 0.0001 1-acylglycerol-3P-13-eicose + 0.0001 1-acylglycerol-3P-13-octade + 0.0001 1-acylglycerol-3P-15-tetra + 0.0081 1-acylglycerol-3P-4,7,10,13,16,19-doco + 0.0016 1-acylglycerol-3P-4,7,10,13,16-docosa + 0.0003 1-acylglycerol-3P-5,8,11,14,17-eico + 0.0001 1-acylglycerol-3P-5,8,11-eico + 0.0001 1-acylglycerol-3P-5-tetrade + 0.0001 1-acylglycerol-3P-6,9,12,15,18,21-tetra + 0.0001 1-acylglycerol-3P-6,9,12,15,18-tetraco + 0.0025 1-acylglycerol-3P-6,9,12,15-octa + 0.0001 1-acylglycerol-3P-6,9-octa + 0.0018 1-acylglycerol-3P-7,10,13,16,19-docosa + 0.0032 1-acylglycerol-3P-7,10,13,16-docosa + 0.0229 1-acylglycerol-3P-7-hexade + 0.0001 1-acylglycerol-3P-7-octade + 0.0001 1-acylglycerol-3P-7-tetrade + 0.0001 1-acylglycerol-3P-8,11,14,17-eico + 0.0001 1-acylglycerol-3P-8,11-eico + 0.0001 1-acylglycerol-3P-9,12,15,18,21-tetra + 0.0001 1-acylglycerol-3P-9,12,15,18-tetraco + 0.0001 1-acylglycerol-3P-9-eicose + 0.0001 1-acylglycerol-3P-9-heptade + 0.0001 1-acylglycerol-3P-9-octade + 0.0001 1-acylglycerol-3P-9-tetrade + 0.0521 1-acylglycerol-3P-arach + 0.0217 1-acylglycerol-3P-cis-vac + 0.0023 1-acylglycerol-3P-dihomo-gamma + 0.0001 1-acylglycerol-3P-docosa + 0.0001 1-acylglycerol-3P-eico + 0.003 1-acylglycerol-3P-gamma-lin + 0.0001 1-acylglycerol-3P-heneico + 0.0001 1-acylglycerol-3P-heptade + 0.0001 1-acylglycerol-3P-hexacosa + 0.0001 1-acylglycerol-3P-hexecose + 0.0001 1-acylglycerol-3P-laur + 0.281 1-acylglycerol-3P-lin + 0.0119 1-acylglycerol-3P-linolen + 0.0024 1-acylglycerol-3P-myrist + 0.0001 1-acylglycerol-3P-nanode + 0.4226 1-acylglycerol-3P-ol + 0.12 1-acylglycerol-3P-palm + 0.0001 1-acylglycerol-3P-palmn + 0.0001 1-acylglycerol-3P-pentade + 0.0384 1-acylglycerol-3P-stea + 0.0001 1-acylglycerol-3P-tetraco + 0.0001 1-acylglycerol-3P-trico + 0.0001 1-acylglycerol-3P-tridec -> 1-acylglycerol-3P-bile-PC pool  (cytosol)
   Evidence: PMID 3111757

20. acyl-CoA pool formation and breakdown
   acyl-CoA pool -> 0.0004 (10Z)-heptadecenoyl-CoA + 0.0004 (11Z)-docosenoyl-CoA + 0.0004 (11Z)-eicosenoyl-CoA + 0.0004 (11Z,14Z)-eicosadienoyl-CoA + 0.0004 (11Z,14Z,17Z)-eicosatrienoyl-CoA + 0.0004 (13Z)-docosenoyl-CoA + 0.0004 (13Z)-eicosenoyl-CoA + 0.0004 (13Z)-octadecenoyl-CoA + 0.0004 (13Z,16Z)-docosadienoyl-CoA + 0.0004 (15Z)-tetracosenoyl-CoA + 0.0038 (4Z,7Z,10Z,13Z,16Z)-docosapentaenoyl-CoA + 0.0278 (4Z,7Z,10Z,13Z,16Z,19Z)-docosahexaenoyl-CoA + 0.0004 (5Z,8Z,11Z)-eicosatrienoyl-CoA + 0.0116 (5Z,8Z,11Z,14Z,17Z)-eicosapentaenoyl-CoA + 0.0004 (6Z,9Z)-octadecadienoyl-CoA + 0.0025 (6Z,9Z,12Z,15Z)-octadecatetraenoyl-CoA + 0.0004 (6Z,9Z,12Z,15Z,18Z)-tetracosapentaenoyl-CoA + 0.0004 (6Z,9Z,12Z,15Z,18Z,21Z)-tetracosahexaenoyl-CoA + 0.0004 (7Z)-octadecenoyl-CoA + 0.0004 (7Z)-tetradecenoyl-CoA + 0.0014 (7Z,10Z,13Z,16Z)-docosatetraenoyl-CoA + 0.0059 (7Z,10Z,13Z,16Z,19Z)-docosapentaenoyl-CoA + 0.0004 (8Z,11Z)-eicosadienoyl-CoA + 0.0115 (8Z,11Z,14Z,17Z)-eicosatetraenoyl-CoA + 0.0004 (9E)-octadecenoyl-CoA + 0.0004 (9E)-tetradecenoyl-CoA + 0.0004 (9Z,12Z,15Z,18Z)-tetracosatetraenoyl-CoA + 0.0004 (9Z,12Z,15Z,18Z,21Z)-tetracosapentaenoyl-CoA + 0.0004 10,13,16,19-docosatetraenoyl-CoA + 0.0004 10,13,16-docosatrienoyl-CoA + 0.0004 12,15,18,21-tetracosatetraenoyl-CoA + 0.0004 13,16,19-docosatrienoyl-CoA + 0.0004 5-tetradecenoyl-CoA + 0.0004 7-hexadecenoyl-CoA + 0.0004 9-eicosenoyl-CoA + 0.0004 9-heptadecenoyl-CoA + 0.1083 arachidonyl-CoA + 0.025 cis-vaccenoyl-CoA + 0.0215 dihomo-gamma-linolenoyl-CoA + 0.0004 docosanoyl-CoA + 0.0004 eicosanoyl-CoA + 0.0029 gamma-linolenoyl-CoA + 0.0004 heneicosanoyl-CoA + 0.0004 heptadecanoyl-CoA + 0.0004 hexacosanoyl-CoA + 0.0004 hexacosenoyl-CoA + 0.0004 lauroyl-CoA + 0.0084 linolenoyl-CoA + 0.1915 linoleoyl-CoA + 0.0133 myristoyl-CoA + 0.0004 nonadecanoyl-CoA + 0.1545 oleoyl-CoA + 0.0219 palmitoleoyl-CoA + 0.222 palmitoyl-CoA + 0.0004 pentadecanoyl-CoA + 0.1498 stearoyl-CoA + 0.0004 tetracosanoyl-CoA + 0.0004 tricosanoyl-CoA + 0.0004 tridecanoyl-CoA  (cytosol) Closed in the default model.

21. MAR00553
   0.0001 (10Z)-heptadecenoyl-CoA + 0.0001 (11Z)-docosenoyl-CoA + 0.0001 (11Z)-eicosenoyl-CoA + 0.0001 (11Z,14Z)-eicosadienoyl-CoA + 0.0001 (11Z,14Z,17Z)-eicosatrienoyl-CoA + 0.0001 (13Z)-docosenoyl-CoA + 0.0001 (13Z)-eicosenoyl-CoA + 0.0001 (13Z)-octadecenoyl-CoA + 0.0001 (13Z,16Z)-docosadienoyl-CoA + 0.0001 (15Z)-tetracosenoyl-CoA + 0.0016 (4Z,7Z,10Z,13Z,16Z)-docosapentaenoyl-CoA + 0.0081 (4Z,7Z,10Z,13Z,16Z,19Z)-docosahexaenoyl-CoA + 0.0001 (5Z,8Z,11Z)-eicosatrienoyl-CoA + 0.0003 (5Z,8Z,11Z,14Z,17Z)-eicosapentaenoyl-CoA + 0.0001 (6Z,9Z)-octadecadienoyl-CoA + 0.0025 (6Z,9Z,12Z,15Z)-octadecatetraenoyl-CoA + 0.0001 (6Z,9Z,12Z,15Z,18Z)-tetracosapentaenoyl-CoA + 0.0001 (6Z,9Z,12Z,15Z,18Z,21Z)-tetracosahexaenoyl-CoA + 0.0001 (7Z)-octadecenoyl-CoA + 0.0001 (7Z)-tetradecenoyl-CoA + 0.0032 (7Z,10Z,13Z,16Z)-docosatetraenoyl-CoA + 0.0018 (7Z,10Z,13Z,16Z,19Z)-docosapentaenoyl-CoA + 0.0001 (8Z,11Z)-eicosadienoyl-CoA + 0.0001 (8Z,11Z,14Z,17Z)-eicosatetraenoyl-CoA + 0.0001 (9E)-octadecenoyl-CoA + 0.0001 (9E)-tetradecenoyl-CoA + 0.0001 (9Z,12Z,15Z,18Z)-tetracosatetraenoyl-CoA + 0.0001 (9Z,12Z,15Z,18Z,21Z)-tetracosapentaenoyl-CoA + 0.0001 10,13,16,19-docosatetraenoyl-CoA + 0.0001 10,13,16-docosatrienoyl-CoA + 0.0001 12,15,18,21-tetracosatetraenoyl-CoA + 0.0001 13,16,19-docosatrienoyl-CoA + 0.0001 5-tetradecenoyl-CoA + 0.0229 7-hexadecenoyl-CoA + 0.0001 9-eicosenoyl-CoA + 0.0001 9-heptadecenoyl-CoA + 0.0521 arachidonyl-CoA + 0.0217 cis-vaccenoyl-CoA + 0.0023 dihomo-gamma-linolenoyl-CoA + 0.0001 docosanoyl-CoA + 0.0001 eicosanoyl-CoA + 0.003 gamma-linolenoyl-CoA + 0.0001 heneicosanoyl-CoA + 0.0001 heptadecanoyl-CoA + 0.0001 hexacosanoyl-CoA + 0.0001 hexacosenoyl-CoA + 0.0001 lauroyl-CoA + 0.0119 linolenoyl-CoA + 0.281 linoleoyl-CoA + 0.0024 myristoyl-CoA + 0.0001 nonadecanoyl-CoA + 0.4226 oleoyl-CoA + 0.0001 palmitoleoyl-CoA + 0.12 palmitoyl-CoA + 0.0001 pentadecanoyl-CoA + 0.0384 stearoyl-CoA + 0.0001 tetracosanoyl-CoA + 0.0001 tricosanoyl-CoA + 0.0001 tridecanoyl-CoA -> acyl-CoA-bile-PC pool  (cytosol)
   Evidence: PMID 3111757

22. cholesterol-ester pool formation and breakdown
   cholesterol-ester pool <-> 0.0004 cholesterol-ester-10,13,16,19-docosa + 0.0004 cholesterol-ester-10,13,16-docosa + 0.0004 cholesterol-ester-10-hepta + 0.0004 cholesterol-ester-11,14,17-eico + 0.0004 cholesterol-ester-11,14-eicosa + 0.0004 cholesterol-ester-11-docose + 0.0004 cholesterol-ester-11-eico + 0.0004 cholesterol-ester-12,15,18,21-tetracosa + 0.0004 cholesterol-ester-13,16,19-doco + 0.0004 cholesterol-ester-13,16-docosa + 0.0004 cholesterol-ester-13-docose + 0.0004 cholesterol-ester-13-eicose + 0.0004 cholesterol-ester-13-octade + 0.0004 cholesterol-ester-15-tetra + 0.0278 cholesterol-ester-4,7,10,13,16,19-doco + 0.0038 cholesterol-ester-4,7,10,13,16-docosa + 0.0116 cholesterol-ester-5,8,11,14,17-eico + 0.0004 cholesterol-ester-5,8,11-eico + 0.0004 cholesterol-ester-5-tetra + 0.0004 cholesterol-ester-6,9,12,15,18,21-tetra + 0.0004 cholesterol-ester-6,9,12,15,18-tetraco + 0.0025 cholesterol-ester-6,9,12,15-octa + 0.0004 cholesterol-ester-6,9-octa + 0.0059 cholesterol-ester-7,10,13,16,19-docosa + 0.0014 cholesterol-ester-7,10,13,16-docosa + 0.0004 cholesterol-ester-7-hexa + 0.0004 cholesterol-ester-7-octade + 0.0004 cholesterol-ester-7-tetrade + 0.0115 cholesterol-ester-8,11,14,17-eico + 0.0004 cholesterol-ester-8,11-eico + 0.0004 cholesterol-ester-9,12,15,18,21-tetra + 0.0004 cholesterol-ester-9,12,15,18-tetraco + 0.0004 cholesterol-ester-9-eicose + 0.0004 cholesterol-ester-9-heptade + 0.0004 cholesterol-ester-9-octa + 0.0004 cholesterol-ester-9-tetrade + 0.1083 cholesterol-ester-arach + 0.025 cholesterol-ester-cis-vac + 0.0215 cholesterol-ester-dihomo-gamma + 0.0004 cholesterol-ester-docosa + 0.0004 cholesterol-ester-eico + 0.0029 cholesterol-ester-gamma-lin + 0.0004 cholesterol-ester-heneico + 0.0004 cholesterol-ester-hepta + 0.0004 cholesterol-ester-hexacosa + 0.0004 cholesterol-ester-hexecose + 0.0004 cholesterol-ester-laur + 0.1915 cholesterol-ester-lin + 0.0084 cholesterol-ester-linolen + 0.0133 cholesterol-ester-myrist + 0.0004 cholesterol-ester-nanode + 0.1545 cholesterol-ester-ol + 0.222 cholesterol-ester-palm + 0.0219 cholesterol-ester-palmn + 0.0004 cholesterol-ester-penta + 0.1498 cholesterol-ester-stea + 0.0004 cholesterol-ester-tetraco + 0.0004 cholesterol-ester-trico + 0.0004 cholesterol-ester-tridec  (endoplasmic reticulum)

23. MAR00031
   0.19 1,2-diacylglycerol-LD-TAG pool + 0.0014 1-acyl-PE pool + 0.0024 1-radyl-2-acyl-sn-glycero-3-phosphocholine + 0.0006 2-lysolecithin pool + 0.005 cholesterol + 0.34 cholesterol-ester pool + 0.0008 O-1-alk-1-enyl-2-acyl-sn-glycero-3-phosphoethanolamine + 0.0092 PC-LD pool + 0.0034 PE-LD pool + 0.0016 PI pool + 0.0002 PS-LD pool + 0.0004 SM pool + 0.44 TAG-LD pool + 0.005 fatty acid pool -> lipid droplet  (cytosol)
   Genes: PLIN3 or FITM1 or PLIN2 or PLIN1 or PLIN4 or BSCL2 or CIDEA or FITM2

24. MAR00032
   lipid droplet -> 0.19 1,2-diacylglycerol-LD-TAG pool + 0.0014 1-acyl-PE pool + 0.0024 1-radyl-2-acyl-sn-glycero-3-phosphocholine + 0.0006 2-lysolecithin pool + 0.005 cholesterol + 0.34 cholesterol-ester pool + 0.0008 O-1-alk-1-enyl-2-acyl-sn-glycero-3-phosphoethanolamine + 0.0092 PC-LD pool + 0.0034 PE-LD pool + 0.0016 PI pool + 0.0002 PS-LD pool + 0.0004 SM pool + 0.44 TAG-LD pool + 0.005 fatty acid pool  (cytosol)
   Genes: PRKACA or PRKACB or PRKACG or FABP4 or PPP1CA or PPP1CC or PPP1CB

25. Fatty acid pool formation and breakdown
   fatty acid pool -> 0.0004 (10Z)-heptadecenoic acid + 0.0004 (11Z,14Z)-eicosadienoic acid + 0.0004 (11Z,14Z,17Z)-eicosatrienoic acid + 0.0004 (13Z)-eicosenoic acid + 0.0004 (13Z)-octadecenoic acid + 0.0004 (13Z,16Z)-docosadienoic acid + 0.0038 (4Z,7Z,10Z,13Z,16Z)-DPA + 0.0004 (6Z,9Z)-octadecadienoic acid + 0.0004 (6Z,9Z,12Z,15Z,18Z)-TPA + 0.0004 (6Z,9Z,12Z,15Z,18Z,21Z)-THA + 0.0004 (7Z)-octadecenoic acid + 0.0004 (7Z)-tetradecenoic acid + 0.0004 (9E)-tetradecenoic acid + 0.0004 (9Z,12Z,15Z,18Z)-TTA + 0.0004 (9Z,12Z,15Z,18Z,21Z)-TPA + 0.0004 10,13,16,19-docosatetraenoic acid + 0.0004 10,13,16-docosatriynoic acid + 0.0004 12,15,18,21-tetracosatetraenoic acid + 0.0004 13,16,19-docosatrienoic acid + 0.0004 7-palmitoleic acid + 0.0004 8,11-eicosadienoic acid + 0.0004 9-eicosenoic acid + 0.0004 9-heptadecylenic acid + 0.0014 adrenic acid + 0.1083 arachidonate + 0.0004 behenic acid + 0.0004 cerotic acid + 0.0004 cis-cetoleic acid + 0.0004 cis-erucic acid + 0.0004 cis-gondoic acid + 0.025 cis-vaccenic acid + 0.0278 DHA + 0.0215 dihomo-gamma-linolenate + 0.0059 DPA + 0.0004 eicosanoate + 0.0004 elaidate + 0.0116 EPA + 0.0029 gamma-linolenate + 0.0004 henicosanoic acid + 0.0004 lauric acid + 0.0004 lignocerate + 0.1915 linoleate + 0.0084 linolenate + 0.0004 margaric acid + 0.0004 mead acid + 0.0133 myristic acid + 0.0004 nervonic acid + 0.0004 nonadecylic acid + 0.1545 oleate + 0.0115 omega-3-arachidonic acid + 0.222 palmitate + 0.0219 palmitolate + 0.0004 pentadecylic acid + 0.0004 physeteric acid + 0.1498 stearate + 0.0025 stearidonic acid + 0.0004 tricosanoic acid + 0.0004 tridecylic acid + 0.0004 ximenic acid  (cytosol) Closed in the default model.